One subsystem of Path2Models BMID000000140767, a genome-scale metabolic model of Methylobacterium radiotolerans (strain ATCC 27329 / DSM 1819 / JCM 2831): 27 reactions and 62 genes.
The model assigns no subsystems; reactions are grouped by the KEGG pathway of their KEGG reaction, so a group may be only a fragment of its pathway. Arrows are two-way because the pipeline did not curate directions.

1. selenophosphate:L-seryl-tRNASec selenium transferase, EC 2.9.1.1
   H(+) + phosphate + L-selenocysteinyl-tRNA(Sec) <=> selenophosphate + L-seryl-tRNA(Sec)  (intracellular)
   Genes: selA or MetaCyc_GJB5_5203_MONOMER

2. L-serine:tRNASec ligase (AMP-forming), EC 6.1.1.11
   H(+) + ATP + L-serine + tRNA(Sec) <=> diphosphate(3-) + AMP + L-seryl-tRNA(Sec)  (intracellular)
   Genes: serS or MetaCyc_GJB5_2304_MONOMER

3. L-glutamate:tRNA(Glu) ligase (AMP-forming), EC 6.1.1.17, 6.1.1.24
   ATP + L-glutamate + tRNA(Glu) <=> diphosphate(3-) + AMP + L-glutamyl-tRNA(Glu)  (intracellular)
   Genes: gltX or MRAD2831_RS59470 or MetaCyc_GJB5_2041_MONOMER or MetaCyc_GJB5_2420_MONOMER or MetaCyc_GJB5_5627_MONOMER

4. Glu-tRNA(Gln):L-glutamine amido-ligase(ADP-forming), EC 6.3.5.7
   H2O + ATP + L-glutamine zwitterion + L-glutamyl-tRNA(Glu) <=> 2 H(+) + ADP + L-glutamate + Gln-tRNA(Gln) + phosphate  (intracellular)
   Genes: gatC or gatA or gatB or MRAD2831_RS35255 or MRAD2831_RS36475 or MRAD2831_RS38180 or MRAD2831_RS40500 or MRAD2831_RS47940 or MRAD2831_RS53935 or MetaCyc_GJB5_481_MONOMER or MetaCyc_GJB5_482_MONOMER or MetaCyc_GJB5_484_MONOMER

5. L-Glutamine:tRNA(Gln) ligase (AMP-forming), EC 6.1.1.18
   H(+) + diphosphate(3-) + AMP + Gln-tRNA(Gln) <=> ATP + L-glutamine zwitterion + tRNA(Gln)  (intracellular)

6. Asp-tRNA(Asn):L-glutamine amido-ligase (ADP-forming), EC 6.3.5.6
   H2O + ATP + L-glutamine zwitterion + L-aspartyl-tRNA(Asn) <=> 2 H(+) + ADP + L-glutamate + Asn-tRNA(Asn) + phosphate  (intracellular)
   Genes: gatC or gatA or gatB or MRAD2831_RS35255 or MRAD2831_RS36475 or MRAD2831_RS38180 or MRAD2831_RS40500 or MRAD2831_RS47940 or MRAD2831_RS53935 or MetaCyc_GJB5_481_MONOMER or MetaCyc_GJB5_484_MONOMER

7. L-Asparagine:tRNA(Asn) ligase (AMP-forming), EC 6.1.1.22
   H(+) + diphosphate(3-) + AMP + Asn-tRNA(Asn) <=> L-asparagine zwitterion + ATP + tRNA(Asn)  (intracellular)

8. L-Aspartate:tRNAAsp ligase (AMP-forming), EC 6.1.1.-, 6.1.1.23
   ATP + L-aspartate(1-) + tRNA(Asn) <=> diphosphate(3-) + AMP + L-aspartyl-tRNA(Asn)  (intracellular)

9. L-Aspartate:tRNA(Asp) ligase (AMP-forming), EC 6.1.1.12, 6.1.1.23
   ATP + L-aspartate(1-) + tRNA(Asp) <=> diphosphate(3-) + AMP + L-aspartyl-tRNA(Asn)  (intracellular)
   Genes: aspS or MetaCyc_GJB5_507_MONOMER

10. L-Isoleucine:tRNA(Ile) ligase (AMP-forming), EC 6.1.1.5
   H(+) + diphosphate(3-) + AMP + L-isoleucyl-tRNA(Ile) <=> L-isoleucine zwitterion + ATP + tRNA(Ile)  (intracellular)
   Genes: ileS or MetaCyc_GJB5_1817_MONOMER

11. L-Histidine:tRNA(His) ligase (AMP-forming), EC 6.1.1.21
   H(+) + diphosphate(3-) + AMP + L-histidyl-tRNA(His) <=> L-histidine zwitterion + ATP + tRNA(His)  (intracellular)
   Genes: hisS or MetaCyc_GJB5_4339_MONOMER

12. L-Phenylalanine:tRNA(Ala) ligase (AMP-forming), EC 6.1.1.20
   H(+) + diphosphate(3-) + AMP + L-phenylalanyl-tRNA(Phe) <=> ATP + tRNA(Phe) + L-phenylalanine  (intracellular)
   Genes: pheS or pheT or MetaCyc_GJB5_3191_MONOMER or MetaCyc_GJB5_3192_MONOMER

13. L-Arginine:tRNA(Arg) ligase (AMP-forming), EC 6.1.1.19
   2 H(+) + diphosphate(3-) + AMP + Arg-tRNA(Arg) <=> ATP + L-argininium(1+) + tRNA(Arg)  (intracellular)
   Genes: argS or MetaCyc_GJB5_2800_MONOMER

14. L-Cysteine:tRNA(Cys) ligase (AMP-forming), EC 6.1.1.16
   H(+) + ATP + L-cysteine zwitterion + tRNA(Cys) <=> diphosphate(3-) + AMP + L-cysteinyl-tRNA(Cys)  (intracellular)
   Genes: cysS or MetaCyc_GJB5_5635_MONOMER

15. glycine:tRNA(Gly) ligase (AMP-forming), EC 6.1.1.14
   H(+) + diphosphate(3-) + AMP + glycyl-tRNA(Gly) <=> glycine + ATP + tRNA(Gly)  (intracellular)
   Genes: glyS or MRAD2831_RS37675 or MetaCyc_GJB5_1145_MONOMER or MetaCyc_GJB5_1147_MONOMER

16. L-Serine:tRNA(Ser) ligase (AMP-forming), EC 6.1.1.11
   H(+) + diphosphate(3-) + AMP + L-seryl-tRNA(Ser) <=> ATP + L-serine + tRNA(Ser)  (intracellular)
   Genes: serS or MetaCyc_GJB5_2304_MONOMER

17. L-Methionine:tRNAMet ligase (AMP-forming), EC 6.1.1.10
   H(+) + diphosphate(3-) + AMP + Met-tRNA(Met) <=> ATP + L-methionine zwitterion + tRNA(Met)  (intracellular)
   Genes: metG or MetaCyc_GJB5_1526_MONOMER

18. L-Valine:tRNAVal ligase (AMP-forming), EC 6.1.1.9
   H(+) + diphosphate(3-) + AMP + L-valyl-tRNA(Val) <=> L-valine zwitterion + ATP + tRNA(Val)  (intracellular)
   Genes: MRAD2831_RS58800 or MetaCyc_GJB5_5493_MONOMER

19. L-Alanine:tRNA(Ala) ligase (AMP-forming), EC 6.1.1.7
   H(+) + diphosphate(3-) + AMP + Ala-tRNA(Ala) <=> ATP + L-alanine zwitterion + tRNA(Ala)  (intracellular)
   Genes: alaS or MetaCyc_GJB5_5671_MONOMER

20. L-Lysine:tRNALys ligase (AMP-forming), EC 6.1.1.6
   H(+) + ATP + L-lysinium(1+) + MNXM95609 <=> diphosphate(3-) + AMP + L-lysyl-tRNA(Lys)  (intracellular)
   Genes: MRAD2831_RS40030 or epmA or MetaCyc_GJB5_1643_MONOMER or MetaCyc_GJB5_2772_MONOMER

21. L-Leucine:tRNA(Leu) ligase (AMP-forming), EC 6.1.1.4
   H(+) + diphosphate(3-) + AMP + Leu-tRNA(Leu) <=> L-leucine zwitterion + ATP + tRNA(Leu)  (intracellular)
   Genes: leuS or MetaCyc_GJB5_4156_MONOMER

22. L-Threonine:tRNA(Thr) ligase (AMP-forming), EC 6.1.1.3
   H(+) + diphosphate(3-) + AMP + L-threonyl-tRNA(Thr) <=> L-threonine zwitterion + ATP + tRNA(Thr)  (intracellular)
   Genes: thrS or MetaCyc_GJB5_1943_MONOMER

23. L-Tryptophan -tRNA(Trp) ligase (AMP-forming), EC 6.1.1.2
   H(+) + diphosphate(3-) + AMP + L-tryptophyl-tRNA(Trp) <=> ATP + tRNA(Trp) + L-tryptophan zwitterion  (intracellular)
   Genes: trpS or MetaCyc_GJB5_5394_MONOMER

24. L-Tyrosine:tRNA(Tyr) ligase (AMP-forming), EC 6.1.1.1
   H(+) + diphosphate(3-) + AMP + L-tyrosyl-tRNA(Tyr) <=> ATP + L-tyrosine zwitterion + tRNA(Tyr)  (intracellular)
   Genes: tyrS or MetaCyc_GJB5_2793_MONOMER

25. L-proline:tRNA(Pro) ligase (AMP-forming), EC 6.1.1.15
   H(+) + diphosphate(3-) + AMP + L-prolyl-tRNA(Pro) <=> L-proline + ATP + tRNA(Pro)  (intracellular)
   Genes: proS or MetaCyc_GJB5_2060_MONOMER

26. L-Glutamate:tRNA(Gln) ligase (AMP-forming), EC 6.1.1.24
   H(+) + ATP + tRNA(Gln) + L-glutamate <=> diphosphate(3-) + AMP + L-glutamyl-tRNA(Glu)  (intracellular)
   Genes: MetaCyc_GJB5_2041_MONOMER

27. 10-Formyltetrahydrofolate:L-methionyl-tRNA N-formyltransferase, EC 2.1.2.9
   (6S)-5,6,7,8-tetrahydrofolate + N-formylmethionyl-tRNA(fMet) <=> 10-formyltetrahydrofolate(2-) + Met-tRNA(Met)  (intracellular)
   Genes: MRAD2831_RS45825 or fmt or MRAD2831_RS59785

Genes: selA, MetaCyc_GJB5_5203_MONOMER, MRAD2831_RS45825, fmt, MRAD2831_RS59785, gltX, MRAD2831_RS59470, MetaCyc_GJB5_2041_MONOMER, MetaCyc_GJB5_2420_MONOMER, MetaCyc_GJB5_5627_MONOMER, ileS, MetaCyc_GJB5_1817_MONOMER, hisS, MetaCyc_GJB5_4339_MONOMER, pheS, pheT, MetaCyc_GJB5_3191_MONOMER, MetaCyc_GJB5_3192_MONOMER, argS, MetaCyc_GJB5_2800_MONOMER, cysS, MetaCyc_GJB5_5635_MONOMER, glyS, MRAD2831_RS37675, MetaCyc_GJB5_1145_MONOMER, MetaCyc_GJB5_1147_MONOMER, aspS, MetaCyc_GJB5_507_MONOMER, serS, MetaCyc_GJB5_2304_MONOMER, metG, MetaCyc_GJB5_1526_MONOMER, MRAD2831_RS58800, MetaCyc_GJB5_5493_MONOMER, alaS, MetaCyc_GJB5_5671_MONOMER, MRAD2831_RS40030, epmA, MetaCyc_GJB5_1643_MONOMER, MetaCyc_GJB5_2772_MONOMER, leuS, MetaCyc_GJB5_4156_MONOMER, thrS, MetaCyc_GJB5_1943_MONOMER, trpS, MetaCyc_GJB5_5394_MONOMER, tyrS, MetaCyc_GJB5_2793_MONOMER, proS, MetaCyc_GJB5_2060_MONOMER, gatC, gatA, gatB, MRAD2831_RS35255, MRAD2831_RS36475, MRAD2831_RS38180, MRAD2831_RS40500, MRAD2831_RS47940, MRAD2831_RS53935, MetaCyc_GJB5_481_MONOMER, MetaCyc_GJB5_482_MONOMER, MetaCyc_GJB5_484_MONOMER

Subsystem: Aminoacyl-tRNA biosynthesis